Path2Models BMID000000141984: Glucosinolate biosynthesis
Organism: Mycobacterium tuberculosis KZN 4207
3 reactions and 3 genes.
The model assigns no subsystems; reactions are grouped by the KEGG pathway of their KEGG reaction, so a group may be only a fragment of its pathway. Arrows are two-way because the pipeline did not curate directions.

1. L-Valine:2-oxoglutarate aminotransferase (MNXR32586_i), EC 2.6.1.42, 2.6.1.6
   3-methyl-2-oxobutanoate + L-glutamate <-> L-valine zwitterion + 2-oxoglutarate  (intracellular)
   Genes: TBSG_01782 or TBSG_00344 or MetaCyc_GH4Y_1811_MONOMER
   KEGG R01214

2. L-Isoleucine:2-oxoglutarate aminotransferase (MNXR31743_i), EC 2.6.1.42, 2.6.1.67
   2-oxoglutarate + L-isoleucine zwitterion <-> (S)-3-methyl-2-oxovalerate + L-glutamate  (intracellular)
   Genes: TBSG_01782 or MetaCyc_GH4Y_1811_MONOMER
   KEGG R02199

3. L-Leucine:2-oxoglutarate aminotransferase (MNXR31792_i), EC 2.6.1.42, 2.6.1.6, 2.6.1.67
   4-methyl-2-oxopentanoate + L-glutamate <-> L-leucine zwitterion + 2-oxoglutarate  (intracellular)
   Genes: TBSG_01782 or MetaCyc_GH4Y_1811_MONOMER
   KEGG R01090